Alanine, aspartate and glutamate metabolism in Chlamydia psittaci MN
Subsystem of Path2Models BMID000000142261, a genome-scale metabolic model of Chlamydia psittaci MN. It holds 1 reaction and 1 gene.
The model assigns no subsystems; reactions are grouped by the KEGG pathway of their KEGG reaction, so a group may be only a fragment of its pathway. Arrows are two-way because the pipeline did not curate directions.

1. L-glutamine:D-fructose-6-phosphate isomerase (deaminating), EC 2.6.1.16
   L-glutamine zwitterion + beta-D-fructofuranose 6-phosphate(2-) <=> 2-ammonio-2-deoxy-D-glucopyranose 6-phosphate(1-) + L-glutamate  (intracellular)
   Genes: B599_0843